EMBL GEMs Prevotella shahii DSM 15611 JCM 12083: Transport, Inner Membrane
Organism: Prevotella shahii DSM 15611 JCM 12083
89 reactions and 18 genes.
The model file names no subsystems; reactions are grouped by the subsystem or pathway that their identifiers have in BiGG, VMH, KEGG or MetaCyc, so a group may be only a fragment of its pathway.

1. 2-Acyl-sn-glycero-3-phosphatidate (n-C12:0) transporter via facilitated diffusion (periplasm)
   2-dodecanoyl-sn-glycerol 3-phosphate [periplasm] => 2-dodecanoyl-sn-glycerol 3-phosphate [cytosol]

2. 2-Acyl-sn-glycero-3-phosphatidate (n-C14:0) transporter via facilitated diffusion (periplasm)
   2-tetradecanoyl-sn-glycerol 3-phosphate [periplasm] => 2-tetradecanoyl-sn-glycerol 3-phosphate [cytosol]

3. 2-Acyl-sn-glycero-3-phosphatidate (n-C14:1) transporter via facilitated diffusion (periplasm)
   2-tetradec-7-enoyl-sn-glycerol 3-phosphate [periplasm] => 2-tetradec-7-enoyl-sn-glycerol 3-phosphate [cytosol]

4. 2-Acyl-sn-glycero-3-phosphatidate (n-C16:1) transporter via facilitated diffusion (periplasm)
   2-hexadec-9-enoyl-sn-glycerol 3-phosphate [periplasm] => 2-hexadec-9-enoyl-sn-glycerol 3-phosphate [cytosol]

5. 2-Acyl-sn-glycero-3-phosphoethanolamine (n-C12:0) transporter via facilitated diffusion (periplasm)
   2-Acyl-sn-glycero-3-phosphoethanolamine (n-C12:0) [periplasm] => 2-Acyl-sn-glycero-3-phosphoethanolamine (n-C12:0) [cytosol]

6. 2-Acyl-sn-glycero-3-phosphoethanolamine (n-C14:0) transporter via facilitated diffusion (periplasm)
   2-Acyl-sn-glycero-3-phosphoethanolamine (n-C14:0) [periplasm] => 2-Acyl-sn-glycero-3-phosphoethanolamine (n-C14:0) [cytosol]

7. 2-Acyl-sn-glycero-3-phosphoethanolamine (n-C14:1) transporter via facilitated diffusion (periplasm)
   2-Acyl-sn-glycero-3-phosphoethanolamine (n-C14:1) [periplasm] => 2-Acyl-sn-glycero-3-phosphoethanolamine (n-C14:1) [cytosol]

8. 2-Acyl-sn-glycero-3-phosphoethanolamine (n-C16:0) transporter via facilitated diffusion (periplasm)
   2-Acyl-sn-glycero-3-phosphoethanolamine (n-C16:0) [periplasm] => 2-Acyl-sn-glycero-3-phosphoethanolamine (n-C16:0) [cytosol]

9. 2-Acyl-sn-glycero-3-phosphoethanolamine (n-C16:1) transporter via facilitated diffusion (periplasm)
   2-Acyl-sn-glycero-3-phosphoethanolamine (n-C16:1) [periplasm] => 2-Acyl-sn-glycero-3-phosphoethanolamine (n-C16:1) [cytosol]

10. 2-Acyl-sn-glycero-3-phosphoethanolamine (n-C18:0) transporter via facilitated diffusion (periplasm)
   2-Acyl-sn-glycero-3-phosphoethanolamine (n-C18:0) [periplasm] => 2-Acyl-sn-glycero-3-phosphoethanolamine (n-C18:0) [cytosol]

11. 2-Acyl-sn-glycero-3-phosphoethanolamine (n-C18:1) transporter via facilitated diffusion (periplasm)
   2-Acyl-sn-glycero-3-phosphoethanolamine (n-C18:1) [periplasm] => 2-Acyl-sn-glycero-3-phosphoethanolamine (n-C18:1) [cytosol]

12. 2-Acyl-sn-glycero-3-phosphoglycerol (n-C12:0) transporter via facilitated diffusion (periplasm)
   2-Acyl-sn-glycero-3-phosphoglycerol (n-C12:0) [periplasm] => 2-Acyl-sn-glycero-3-phosphoglycerol (n-C12:0) [cytosol]

13. 2-Acyl-sn-glycero-3-phosphoglycerol (n-C14:0) transporter via facilitated diffusion (periplasm)
   2-Acyl-sn-glycero-3-phosphoglycerol (n-C14:0) [periplasm] => 2-Acyl-sn-glycero-3-phosphoglycerol (n-C14:0) [cytosol]

14. 2-Acyl-sn-glycero-3-phosphoglycerol (n-C14:1) transporter via facilitated diffusion (periplasm)
   2-Acyl-sn-glycero-3-phosphoglycerol (n-C14:1) [periplasm] => 2-Acyl-sn-glycero-3-phosphoglycerol (n-C14:1) [cytosol]

15. 2-Acyl-sn-glycero-3-phosphoglycerol (n-C16:0) transporter via facilitated diffusion (periplasm)
   2-Acyl-sn-glycero-3-phosphoglycerol (n-C16:0) [periplasm] => 2-Acyl-sn-glycero-3-phosphoglycerol (n-C16:0) [cytosol]

16. 2-Acyl-sn-glycero-3-phosphoglycerol (n-C16:1) transporter via facilitated diffusion (periplasm)
   2-Acyl-sn-glycero-3-phosphoglycerol (n-C16:1) [periplasm] => 2-Acyl-sn-glycero-3-phosphoglycerol (n-C16:1) [cytosol]

17. 2-Acyl-sn-glycero-3-phosphoglycerol (n-C18:0) transporter via facilitated diffusion (periplasm)
   2-Acyl-sn-glycero-3-phosphoglycerol (n-C18:0) [periplasm] => 2-Acyl-sn-glycero-3-phosphoglycerol (n-C18:0) [cytosol]

18. 2-Acyl-sn-glycero-3-phosphoglycerol (n-C18:1) transporter via facilitated diffusion (periplasm)
   2-Acyl-sn-glycero-3-phosphoglycerol (n-C18:1) [periplasm] => 2-Acyl-sn-glycero-3-phosphoglycerol (n-C18:1) [cytosol]

19. 4-hydroxy-L-threonine transport
   H+ [periplasm] + 4-Hydroxy-L-threonine [periplasm] <=> 4-Hydroxy-L-threonine [cytosol] + H+ [cytosol]

20. N-acetylmuramate transport via PEP:Pyr PTS (periplasm)
   Phosphoenolpyruvate [cytosol] + N-Acetylmuramate [periplasm] => N-acetylmuramate 6-phosphate [cytosol] + Pyruvate [cytosol]

21. Pyruvate reversible transport via proton symport (periplasm)
   H+ [periplasm] + Pyruvate [periplasm] <=> H+ [cytosol] + Pyruvate [cytosol]

22. Na+/Acetate symport (periplasm)
   Acetate [periplasm] + Sodium [periplasm] <=> Acetate [cytosol] + Sodium [cytosol]

23. Adenine transport via proton symport (reversible) (periplasm)
   Adenine [periplasm] + H+ [periplasm] <=> Adenine [cytosol] + H+ [cytosol]
   Genes: WP_025815834.1 or WP_025817470.1

24. D-alanyl-D-alanine (DalaDala) transport via ABC system (periplasm)
   ATP [cytosol] + H2O [cytosol] + D-Alanyl-D-alanine [periplasm] => ADP [cytosol] + D-Alanyl-D-alanine [cytosol] + H+ [cytosol] + Phosphate [cytosol]

25. L-asparate transport via proton symport (3 H) (periplasm)
   L-Aspartate [periplasm] + 3 H+ [periplasm] => L-Aspartate [cytosol] + 3 H+ [cytosol]
   Genes: WP_025817442.1

26. Butyrate transport via proton symport, reversible (periplasm)
   Butyrate (n-C4:0) [periplasm] + H+ [periplasm] <=> Butyrate (n-C4:0) [cytosol] + H+ [cytosol]

27. CO2 transporter via diffusion (periplasm)
   CO2 [periplasm] <=> CO2 [cytosol]
   Genes: none (spontaneous)

28. L-cysteine export via facilitated transport
   L-Cysteine [cytosol] => L-Cysteine [periplasm]
   Genes: WP_025815454.1

29. D-alanine transport in via proton symport (periplasm)
   D-Alanine [periplasm] + H+ [periplasm] => D-Alanine [cytosol] + H+ [cytosol]

30. D-arabinose transport via proton antiport (periplasm)
   H+ [periplasm] + D Arabinose [cytosol] => H+ [cytosol] + D Arabinose [periplasm]
   Genes: QME03_RS00030 [WP_025815799_1]

31. Deoxy D ribose transport via proton symport periplasm
   H+ [periplasm] + Deoxyribose [periplasm] <=> H+ [cytosol] + Deoxyribose [cytosol]
   Genes: WP_025815684.1

32. Ethanol reversible transport via proton symport (periplasm)
   Ethanol [periplasm] + H+ [periplasm] => Ethanol [cytosol] + H+ [cytosol]

33. Ethanol reversible transport via diffusion (periplasm)
   Ethanol [periplasm] <=> Ethanol [cytosol]
   Genes: none (spontaneous)

34. Iron (II) transport via ABC system (GTP) (periplasm)
   GTP [cytosol] + H2O [cytosol] + Fe2+ [periplasm] => Fe2+ [cytosol] + GDP [cytosol] + H+ [cytosol] + Phosphate [cytosol]
   Genes: WP_025816161.1

35. Iron (III) transport via ABC system (GTP) (periplasm)
   GTP [cytosol] + H2O [cytosol] + Fe3+ [periplasm] => Fe3+ [cytosol] + GDP [cytosol] + H+ [cytosol] + Phosphate [cytosol]
   Genes: WP_025816161.1

36. Enterochelin transport2 via ABC system periplasm
   ATP [cytosol] + Enterochelin [cytosol] + H2O [cytosol] => ADP [cytosol] + H+ [cytosol] + Phosphate [cytosol] + Enterochelin [periplasm]
   Genes: WP_025816602.1

37. L-fucose transport via proton symport (periplasm)
   L-Fucose [periplasm] + H+ [periplasm] <=> L-Fucose [cytosol] + H+ [cytosol]
   Genes: WP_025817742.1

38. Fumarate transport via proton symport (3 H) (periplasm)
   Fumarate [periplasm] + 3 H+ [periplasm] => Fumarate [cytosol] + 3 H+ [cytosol]
   Genes: WP_025817442.1

39. Succinate:fumarate antiporter (periplasm)
   Succinate [cytosol] + Fumarate [periplasm] <=> Fumarate [cytosol] + Succinate [periplasm]
   Genes: WP_025817442.1

40. Succintate transport via proton symport (3 H) (periplasm)
   3 H+ [periplasm] + Succinate [periplasm] => 3 H+ [cytosol] + Succinate [cytosol]
   Genes: WP_025817442.1

41. Succinate transport out via proton antiport (periplasm)
   Succinate [cytosol] + H+ [periplasm] => H+ [cytosol] + Succinate [periplasm]

42. D-glucuronate transport via proton symport, reversible (periplasm)
   D-Glucuronate [periplasm] + H+ [periplasm] <=> D-Glucuronate [cytosol] + H+ [cytosol]

43. Na+/glutamate symport (periplasm)
   L-Glutamate [periplasm] + Sodium [periplasm] => L-Glutamate [cytosol] + Sodium [cytosol]

44. Glycerol-3-phosphate : phosphate antiporter (periplasm)
   Phosphate [cytosol] + Glycerol 3-phosphate [periplasm] => Glycerol 3-phosphate [cytosol] + Phosphate [periplasm]

45. Glycerol transport via channel (periplasm)
   Glycerol [cytosol] <=> Glycerol [periplasm]
   Genes: none (spontaneous)

46. Guanine transport in via proton symport (periplasm)
   Guanine [periplasm] + H+ [periplasm] => Guanine [cytosol] + H+ [cytosol]
   Genes: WP_025815834.1 or WP_025817470.1

47. H2O transport via diffusion (periplasm)
   H2O [periplasm] <=> H2O [cytosol]
   Genes: none (spontaneous)

48. Hydrogen transport diffusion (periplasm)
   H2 [periplasm] <=> H2 [cytosol]
   Genes: none (spontaneous)

49. Hexanoate transport via proton symport, reversible (periplasm)
   H+ [periplasm] + Hexanoate (n-C6:0) [periplasm] <=> H+ [cytosol] + Hexanoate (n-C6:0) [cytosol]

50. Hypoxanthine transport in via proton symport (periplasm)
   H+ [periplasm] + Hypoxanthine [periplasm] => H+ [cytosol] + Hypoxanthine [cytosol]
   Genes: WP_025815834.1

51. L-isoleucine reversible transport via proton symport (periplasm)
   H+ [periplasm] + L-Isoleucine [periplasm] <=> H+ [cytosol] + L-Isoleucine [cytosol]

52. KDO(2)-lipid IV A transport via ABC system (periplasm)
   ATP [cytosol] + H2O [cytosol] + KDO(2)-lipid IV(A) [cytosol] => ADP [cytosol] + H+ [cytosol] + Phosphate [cytosol] + KDO(2)-lipid IV(A) [periplasm]
   Genes: WP_025815368.1 or WP_025817508.1

53. Malate transport via proton symport (3 H) (periplasm)
   3 H+ [periplasm] + L-Malate [periplasm] => 3 H+ [cytosol] + L-Malate [cytosol]
   Genes: WP_025817442.1

54. Methanol reversible transport via diffusion (periplasm)
   Methanol [periplasm] <=> Methanol [cytosol]
   Genes: none (spontaneous)

55. NMN permease (periplasm)
   NMN [periplasm] => NMN [cytosol]
   Genes: WP_025817090.1

56. Nitrate transport via ABC system (periplasm), EC 3.6.3.26
   ATP [cytosol] + H2O [cytosol] + Nitrate [periplasm] => ADP [cytosol] + H+ [cytosol] + Nitrate [cytosol] + Phosphate [cytosol]

57. Oxalate:Formate antiporter (periplasm)
   Formate [cytosol] + Oxalate [periplasm] <=> Oxalate [cytosol] + Formate [periplasm]

58. Phosphatidate transport via ABC system (n-C12:0, periplasm)
   ATP [cytosol] + H2O [cytosol] + 1,2-didodecanoyl-sn-glycerol 3-phosphate [cytosol] => ADP [cytosol] + H+ [cytosol] + Phosphate [cytosol] + 1,2-didodecanoyl-sn-glycerol 3-phosphate [periplasm]
   Genes: WP_025815368.1 or WP_025817508.1

59. Phosphatidate transport via ABC system (n-C14:0, periplasm)
   ATP [cytosol] + H2O [cytosol] + 1,2-ditetradecanoyl-sn-glycerol 3-phosphate [cytosol] => ADP [cytosol] + H+ [cytosol] + Phosphate [cytosol] + 1,2-ditetradecanoyl-sn-glycerol 3-phosphate [periplasm]
   Genes: WP_025815368.1 or WP_025817508.1

60. Phosphatidate transport via ABC system (n-C14:1, periplasm)
   ATP [cytosol] + H2O [cytosol] + 1,2-ditetradec-7-enoyl-sn-glycerol 3-phosphate [cytosol] => ADP [cytosol] + H+ [cytosol] + Phosphate [cytosol] + 1,2-ditetradec-7-enoyl-sn-glycerol 3-phosphate [periplasm]
   Genes: WP_025815368.1 or WP_025817508.1

61. Phosphatidate transport via ABC system (n-C16:0, periplasm)
   ATP [cytosol] + H2O [cytosol] + 1,2-dihexadecanoyl-sn-glycerol 3-phosphate [cytosol] => ADP [cytosol] + H+ [cytosol] + Phosphate [cytosol] + 1,2-dihexadecanoyl-sn-glycerol 3-phosphate [periplasm]
   Genes: WP_025815368.1 or WP_025817508.1

62. Phosphatidate transport via ABC system (n-C16:1, periplasm)
   ATP [cytosol] + H2O [cytosol] + 1,2-dihexadec-9-enoyl-sn-glycerol 3-phosphate [cytosol] => ADP [cytosol] + H+ [cytosol] + Phosphate [cytosol] + 1,2-dihexadec-9-enoyl-sn-glycerol 3-phosphate [periplasm]
   Genes: WP_025815368.1 or WP_025817508.1

63. Phosphatidate transport via ABC system (n-C18:0, periplasm)
   ATP [cytosol] + H2O [cytosol] + 1,2-dioctadecanoyl-sn-glycerol 3-phosphate [cytosol] => ADP [cytosol] + H+ [cytosol] + Phosphate [cytosol] + 1,2-dioctadecanoyl-sn-glycerol 3-phosphate [periplasm]
   Genes: WP_025815368.1 or WP_025817508.1

64. Phosphatidate transport via ABC system (n-C18:1, periplasm)
   ATP [cytosol] + H2O [cytosol] + 1,2-dioctadec-11-enoyl-sn-glycerol 3-phosphate [cytosol] => ADP [cytosol] + H+ [cytosol] + Phosphate [cytosol] + 1,2-dioctadec-11-enoyl-sn-glycerol 3-phosphate [periplasm]
   Genes: WP_025815368.1 or WP_025817508.1

65. Phosphatidylethanolamine transport via ABC system (n-C12:0, periplasm)
   ATP [cytosol] + H2O [cytosol] + Phosphatidylethanolamine (didodecanoyl, n-C12:0) [cytosol] => ADP [cytosol] + H+ [cytosol] + Phosphate [cytosol] + Phosphatidylethanolamine (didodecanoyl, n-C12:0) [periplasm]
   Genes: WP_025815368.1 or WP_025817508.1

66. Phosphatidylethanolamine transport via ABC system (n-C14:0, periplasm)
   ATP [cytosol] + H2O [cytosol] + Phosphatidylethanolamine (ditetradecanoyl, n-C14:0) [cytosol] => ADP [cytosol] + H+ [cytosol] + Phosphate [cytosol] + Phosphatidylethanolamine (ditetradecanoyl, n-C14:0) [periplasm]
   Genes: WP_025815368.1 or WP_025817508.1

67. Phosphatidylethanolamine transport via ABC system (n-C14:1, periplasm)
   ATP [cytosol] + H2O [cytosol] + Phosphatidylethanolamine (ditetradec-7-enoyl, n-C14:1) [cytosol] => ADP [cytosol] + H+ [cytosol] + Phosphate [cytosol] + Phosphatidylethanolamine (ditetradec-7-enoyl, n-C14:1) [periplasm]
   Genes: WP_025815368.1 or WP_025817508.1

68. Phosphatidylethanolamine transport via ABC system (n-C16:0, periplasm)
   ATP [cytosol] + H2O [cytosol] + Phosphatidylethanolamine (dihexadecanoyl, n-C16:0) [cytosol] => ADP [cytosol] + H+ [cytosol] + Phosphate [cytosol] + Phosphatidylethanolamine (dihexadecanoyl, n-C16:0) [periplasm]
   Genes: WP_025815368.1 or WP_025817508.1

69. Phosphatidylethanolamine transport via ABC system (n-C16:1, periplasm)
   ATP [cytosol] + H2O [cytosol] + Phosphatidylethanolamine (dihexadec-9enoyl, n-C16:1) [cytosol] => ADP [cytosol] + H+ [cytosol] + Phosphate [cytosol] + Phosphatidylethanolamine (dihexadec-9enoyl, n-C16:1) [periplasm]
   Genes: WP_025815368.1 or WP_025817508.1

70. Phosphatidylethanolamine transport via ABC system (n-C18:0, periplasm)
   ATP [cytosol] + H2O [cytosol] + Phosphatidylethanolamine (dioctadecanoyl, n-C18:0) [cytosol] => ADP [cytosol] + H+ [cytosol] + Phosphate [cytosol] + Phosphatidylethanolamine (dioctadecanoyl, n-C18:0) [periplasm]
   Genes: WP_025815368.1 or WP_025817508.1

71. Phosphatidylethanolamine transport via ABC system (n-C18:1, periplasm)
   ATP [cytosol] + H2O [cytosol] + Phosphatidylethanolamine (dioctadec-11-enoyl, n-C18:1) [cytosol] => ADP [cytosol] + H+ [cytosol] + Phosphate [cytosol] + Phosphatidylethanolamine (dioctadec-11-enoyl, n-C18:1) [periplasm]
   Genes: WP_025815368.1 or WP_025817508.1

72. Phosphatidylglycerol transport via ABC system (n-C12:0, periplasm)
   ATP [cytosol] + H2O [cytosol] + Phosphatidylglycerol (didodecanoyl, n-C12:0) [cytosol] => ADP [cytosol] + H+ [cytosol] + Phosphate [cytosol] + Phosphatidylglycerol (didodecanoyl, n-C12:0) [periplasm]
   Genes: WP_025815368.1 or WP_025817508.1

73. Phosphatidylglycerol transport via ABC system (n-C14:0, periplasm)
   ATP [cytosol] + H2O [cytosol] + Phosphatidylglycerol (ditetradecanoyl, n-C14:0) [cytosol] => ADP [cytosol] + H+ [cytosol] + Phosphate [cytosol] + Phosphatidylglycerol (ditetradecanoyl, n-C14:0) [periplasm]
   Genes: WP_025815368.1 or WP_025817508.1

74. Phosphatidylglycerol transport via ABC system (n-C14:1, periplasm)
   ATP [cytosol] + H2O [cytosol] + Phosphatidylglycerol (ditetradec-7-enoyl, n-C14:1) [cytosol] => ADP [cytosol] + H+ [cytosol] + Phosphate [cytosol] + Phosphatidylglycerol (ditetradec-7-enoyl, n-C14:1) [periplasm]
   Genes: WP_025815368.1 or WP_025817508.1

75. Phosphatidylglycerol transport via ABC system (n-C16:0, periplasm)
   ATP [cytosol] + H2O [cytosol] + Phosphatidylglycerol (dihexadecanoyl, n-C16:0) [cytosol] => ADP [cytosol] + H+ [cytosol] + Phosphate [cytosol] + Phosphatidylglycerol (dihexadecanoyl, n-C16:0) [periplasm]
   Genes: WP_025815368.1 or WP_025817508.1

76. Phosphatidylglycerol transport via ABC system (n-C16:1, periplasm)
   ATP [cytosol] + H2O [cytosol] + Phosphatidylglycerol (dihexadec-9-enoyl, n-C16:1) [cytosol] => ADP [cytosol] + H+ [cytosol] + Phosphate [cytosol] + Phosphatidylglycerol (dihexadec-9-enoyl, n-C16:1) [periplasm]
   Genes: WP_025815368.1 or WP_025817508.1

77. Phosphatidylglycerol transport via ABC system (n-C18:0, periplasm)
   ATP [cytosol] + H2O [cytosol] + Phosphatidylglycerol (dioctadecanoyl, n-C18:0) [cytosol] => ADP [cytosol] + H+ [cytosol] + Phosphate [cytosol] + Phosphatidylglycerol (dioctadecanoyl, n-C18:0) [periplasm]
   Genes: WP_025815368.1 or WP_025817508.1

78. Phosphatidylglycerol transport via ABC system (n-C18:1, periplasm)
   ATP [cytosol] + H2O [cytosol] + Phosphatidylglycerol (dioctadec-11-enoyl, n-C18:1) [cytosol] => ADP [cytosol] + H+ [cytosol] + Phosphate [cytosol] + Phosphatidylglycerol (dioctadec-11-enoyl, n-C18:1) [periplasm]
   Genes: WP_025815368.1 or WP_025817508.1

79. Protoheme transport via ABC system (periplasm), EC 3.6.3.41
   ATP [cytosol] + H2O [cytosol] + Protoheme [cytosol] => ADP [cytosol] + H+ [cytosol] + Phosphate [cytosol] + Protoheme [periplasm]

80. Phosphate transport in via three Na+ symporter (periplasm)
   3 Sodium [periplasm] + Phosphate [periplasm] => 3 Sodium [cytosol] + Phosphate [cytosol]
   Genes: WP_025816734.1

81. Na+/Propionate symporter (periplasm)
   Sodium [periplasm] + Propionate (n-C3:0) [periplasm] => Sodium [cytosol] + Propionate (n-C3:0) [cytosol]

82. Salmochelin S4 transport via ABC system periplasm
   ATP [cytosol] + H2O [cytosol] + Salmochelin-S4 [cytosol] => ADP [cytosol] + H+ [cytosol] + Phosphate [cytosol] + Salmochelin-S4 [periplasm]
   Genes: WP_025816602.1

83. D Tartrate facilitated transport periplasm
   D-tartrate [periplasm] <=> D-tartrate [cytosol]

84. Toluene transport via diffusion
   Toluene [periplasm] <=> Toluene [cytosol]

85. L-valine transport via ABC system (periplasm)
   ATP [cytosol] + H2O [cytosol] + L-Valine [periplasm] => ADP [cytosol] + H+ [cytosol] + Phosphate [cytosol] + L-Valine [cytosol]

86. Xanthine transport in via proton symport (periplasm)
   H+ [periplasm] + Xanthine [periplasm] => H+ [cytosol] + Xanthine [cytosol]
   Genes: WP_025817470.1

87. Xanthine reversible transport (periplasm)
   Xanthine [periplasm] <=> Xanthine [cytosol]

88. Indole transport via proton symport, irreversible (periplasm)
   H+ [cytosol] + Indole [cytosol] => H+ [periplasm] + Indole [periplasm]
   Genes: WP_025816221.1 or WP_025817008.1 or (WP_025816225.1 and WP_025817747.1) or (WP_025815983.1 and WP_025816225.1 and WP_025817747.1)

89. Indole transport via proton symport, reversible (periplasm)
   H+ [periplasm] + Indole [periplasm] <=> H+ [cytosol] + Indole [cytosol]